One subsystem of AGORA2 Staphylococcus epidermidis VCU045, a genome-scale metabolic model of Staphylococcus epidermidis VCU045, version 2.01: 14 reactions and 24 genes.

- ATP + Erythritol ⇌ ADP + D-Erythritol 4-phosphate in the cytosol. ATP:erythritol 4-phosphotransferase, encoded by SEVCU045_RS07525 or glpK.
- D-Fructose 1-phosphate ⇌ Dihydroxyacetone phosphate + D-Glyceraldehyde in the cytosol. D-Fructose 1-Phosphate D-Glyceraldehyde-3-Phosphate-Lyase (EC 4.1.2.13), encoded by SEVCU045_RS01265. Rhea 30854; KEGG R02568; MetaNetX MNXR99460.
- ATP + D-Glyceraldehyde → ADP + Glyceraldehyde 3-phosphate + H+ in the cytosol. Triokinase (EC 2.7.1.28), encoded by WP_002456129.1 or SEVCU045_RS10430 or SEVCU045_RS02580 or WP_002456652.1. KEGG R01059; MetaNetX MNXR104940.
- ATP + L-fucose → ADP + L-Fucose 1-phosphate + H+ in the cytosol. Fucokinase (EC 2.7.1.52), encoded by pfkB or SEVCU045_RS05210. MetaNetX MNXR99595.
- ATP + D-Mannose → ADP + H+ + D-Mannose 6-phosphate in the cytosol. Hexokinase (D-Mannose:ATP) (EC 2.7.1.1, 2.7.1.7), no gene assigned. Rhea 11031; KEGG R01326; MetaNetX MNXR95795.
- D-Mannose 6-phosphate ⇌ D-Fructose 6-phosphate in the cytosol. Mannose-6-Phosphate Isomerase (EC 5.3.1.8), encoded by (SEVCU045_RS11180 or WP_001829908.1) or (manA or SEVCU045_RS01170). KEGG R01819; MetaNetX MNXR101382.
- ADP + D-Fructose 6-phosphate ⇌ AMP + D-Fructose 1,6-bisphosphate + H+ in the cytosol. ADP:D-fructose-6-phosphate 1-phosphotransferase, encoded by WP_002456726.1.
- D-Fructose 6-phosphate + ITP(3-) ⇌ D-Fructose 1,6-bisphosphate + H+ + IDP(3-) in the cytosol. ITP:D-fructose-6-phosphate 1-phosphotransferase, encoded by SEVCU045_RS09820 or EQW00_RS11005 or SEVCU045_RS09815.
- D-Fructose 6-phosphate + UTP → D-Fructose 1,6-bisphosphate + H+ + UDP in the cytosol. UTP:D-Fructose-6-Phosphate 1-Phosphotransferase, encoded by EQW00_RS11005 or SEVCU045_RS09820 or SEVCU045_RS09815. MetaNetX MNXR105312.
- D-Mannose 1-phosphate ⇌ D-Mannose 6-phosphate in the cytosol. Phosphomannomutase (EC 5.4.2.8), encoded by SEVCU045_RS02385. Rhea 11143; KEGG R01818; MetaNetX MNXR101729.
- H2O + NAD+ + Salicylaldehyde ⇌ 2 H+ + NADH + Salicylic acid, o-Hydroxybenzoic acid in the cytosol. salicylaldehyde:NAD+ oxidoreductase, encoded by EQW00_RS07295 or SEVCU045_RS08155.
- D-glucose ⇌ D-Fructose in the cytosol. xylose isomerase (EC 5.3.1.5), encoded by SEVCU045_RS03245 or EQW00_RS09345. MetaNetX MNXR93649.
- ATP + D-Fructose → ADP + D-Fructose 6-phosphate + H+ in the cytosol. Hexokinase (D-Fructose:ATP) (EC 2.7.1.1, 2.7.1.4), encoded by SEVCU045_RS07855 or WP_002457063.1. KEGG R00867; MetaNetX MNXR100614.
- D-Tagatose 6-phosphate + UTP ⇌ H+ + D-Tagatose 1,6-biphosphate + UDP in the cytosol. UTP:D-Tagatose 6-phosphate 1-phosphotransferase, encoded by EQW00_RS11005 or SEVCU045_RS09820 or SEVCU045_RS09815.

Genes: WP_002456726.1, SEVCU045_RS07525, glpK, SEVCU045_RS01265, pfkB, SEVCU045_RS05210, SEVCU045_RS07855, WP_002457063.1, SEVCU045_RS09820, EQW00_RS11005, SEVCU045_RS09815, SEVCU045_RS11180, WP_001829908.1, manA, SEVCU045_RS01170, SEVCU045_RS02385, EQW00_RS07295, SEVCU045_RS08155, WP_002456129.1, SEVCU045_RS10430, SEVCU045_RS02580, WP_002456652.1, SEVCU045_RS03245, EQW00_RS09345

Subsystem: Fructose and mannose metabolism